A KEGG organism pathway
Organism: Acidovorax sp. 1608163 (Prokaryotes > Bacteria > Betaproteobacteria > Acidovorax)
Derived from the reference map by orthology, which does not show that the pathway is active here.
Only part of this genome's gene assignments is listed here.

Reaction sequence 1
(1) L-Glutamate => L-Glutamyl 5-phosphate. ATP + L-Glutamate <=> ADP + L-Glutamyl 5-phosphate (R00239, EC 2.7.2.11). Catalysed by glutamate 5-kinase: EAG14_17240.
(2) L-Glutamyl 5-phosphate => L-Glutamate 5-semialdehyde. L-Glutamate 5-semialdehyde + Orthophosphate + NADP+ <=> L-Glutamyl 5-phosphate + NADPH + H+ (R03313, EC 1.2.1.41). Catalysed by glutamate-5-semialdehyde dehydrogenase: EAG14_01590.
(3) L-Glutamate 5-semialdehyde <=> (S)-1-Pyrroline-5-carboxylate. L-Glutamate 5-semialdehyde <=> (S)-1-Pyrroline-5-carboxylate + H2O (R03314). Non-enzymatic.
(4) (S)-1-Pyrroline-5-carboxylate <=> L-Proline. L-Proline + NADP+ <=> (S)-1-Pyrroline-5-carboxylate + NADPH + H+ (R01251, EC 1.5.1.2). Catalysed by pyrroline-5-carboxylate reductase: EAG14_02040.

Reaction sequence 2
(1) L-Proline => (S)-1-Pyrroline-5-carboxylate. L-Proline + Quinone <=> (S)-1-Pyrroline-5-carboxylate + Hydroquinone (R01253, EC 1.5.5.2). Catalysed by RHH-type transcriptional regulator, proline utilization regulon repressor / proline dehydrogenase / delta 1-pyrroline-5-carboxylate dehydrogenase: EAG14_07080.
(2) (S)-1-Pyrroline-5-carboxylate <=> L-Glutamate 5-semialdehyde. L-Glutamate 5-semialdehyde <=> (S)-1-Pyrroline-5-carboxylate + H2O (R03314). Non-enzymatic.
(3) L-Glutamate 5-semialdehyde => L-Glutamate. L-Glutamate 5-semialdehyde + NADP+ + H2O <=> L-Glutamate + NADPH + H+ (R13148, EC 1.2.1.88). Catalysed by RHH-type transcriptional regulator, proline utilization regulon repressor / proline dehydrogenase / delta 1-pyrroline-5-carboxylate dehydrogenase: EAG14_07080.

Reaction sequence 3 (genes listed for only part of it)
(1) L-Arginine => Agmatine. L-Arginine <=> Agmatine + CO2 (R00566, EC 4.1.1.19). Catalysed by arginine decarboxylase: EAG14_06725.
(2) Agmatine => Putrescine. Reaction R01157.
(3) New starting compound: S-Adenosyl-L-methionine => S-Adenosylmethioninamine. S-Adenosyl-L-methionine + H+ <=> S-Adenosylmethioninamine + CO2 (R00178, EC 4.1.1.50). Catalysed by S-adenosylmethionine decarboxylase: speD (EAG14_01295).
(4) S-Adenosylmethioninamine + Putrescine => Spermidine. S-Adenosylmethioninamine + Putrescine <=> 5'-Methylthioadenosine + Spermidine (R01920, EC 2.5.1.16). Catalysed by spermidine synthase: EAG14_00735.

Further reactions
N4-Acetylaminobutanal => 4-Acetamidobutanoate. N4-Acetylaminobutanal + NAD+ + H2O <=> 4-Acetamidobutanoate + NADH + H+ (R05050, EC 1.2.1.3). Catalysed by aldehyde dehydrogenase (NAD+): EAG14_08570, EAG14_12380.
(S)-1-Pyrroline-5-carboxylate <=> L-Proline. L-Proline + NAD+ <=> (S)-1-Pyrroline-5-carboxylate + NADH + H+ (R01248, EC 1.5.1.2). Catalysed by pyrroline-5-carboxylate reductase: EAG14_02040.
L-Arginine => L-Ornithine. L-Arginine + H2O <=> L-Ornithine + Urea (R00551, EC 3.5.3.1). Catalysed by arginase: rocF (EAG14_01565).
4-Guanidinobutanamide => 4-Guanidinobutanoate. 4-Guanidinobutanamide + H2O <=> 4-Guanidinobutanoate + Ammonia (R03180, EC 3.5.1.4). Catalysed by amidase: EAG14_10895, EAG14_22280.
4-Aminobutyraldehyde => 4-Aminobutanoate. 4-Aminobutyraldehyde + NADP+ + H2O <=> 4-Aminobutanoate + NADPH + H+ (R01986, EC 1.2.1.3). Catalysed by aldehyde dehydrogenase (NAD+): EAG14_08570, EAG14_12380.
4-Aminobutyraldehyde => 4-Aminobutanoate. 4-Aminobutyraldehyde + NAD+ + H2O <=> 4-Aminobutanoate + NADH + H+ (R02549, EC 1.2.1.3). Catalysed by aldehyde dehydrogenase (NAD+): EAG14_08570, EAG14_12380.
Creatinine <=> Creatine. Creatinine + H2O <=> Creatine (R01884, EC 3.5.2.10). Catalysed by creatinine amidohydrolase: EAG14_02540.
Creatinine => N-Methylhydantoin. Creatinine + H2O <=> N-Methylhydantoin + Ammonia (R02922, EC 3.5.4.21). Catalysed by cytosine/creatinine deaminase: EAG14_09215.
L-Glutamate 5-semialdehyde => L-Glutamate. L-Glutamate 5-semialdehyde + NAD+ + H2O <=> L-Glutamate + NADH + H+ (R00245, EC 1.2.1.88). Catalysed by RHH-type transcriptional regulator, proline utilization regulon repressor / proline dehydrogenase / delta 1-pyrroline-5-carboxylate dehydrogenase: EAG14_07080.
(S)-1-Pyrroline-5-carboxylate => L-Glutamate. (S)-1-Pyrroline-5-carboxylate + NAD+ + 2 H2O <=> L-Glutamate + NADH + H+ (R00707, EC 1.2.1.88). Catalysed by RHH-type transcriptional regulator, proline utilization regulon repressor / proline dehydrogenase / delta 1-pyrroline-5-carboxylate dehydrogenase: EAG14_07080.
L-Proline => Hydroxyproline. L-Proline + 2-Oxoglutarate + Oxygen <=> Hydroxyproline + Succinate + CO2 (R01252, EC 1.14.11.2). Catalysed by prolyl 4-hydroxylase: EAG14_16730.
L-1-Pyrroline-3-hydroxy-5-carboxylate => Hydroxyproline. Hydroxyproline + NAD+ <=> L-1-Pyrroline-3-hydroxy-5-carboxylate + NADH + H+ (R03291, EC 1.5.1.2). Catalysed by pyrroline-5-carboxylate reductase: EAG14_02040.
L-1-Pyrroline-3-hydroxy-5-carboxylate => Hydroxyproline. Hydroxyproline + NADP+ <=> L-1-Pyrroline-3-hydroxy-5-carboxylate + NADPH + H+ (R03293, EC 1.5.1.2). Catalysed by pyrroline-5-carboxylate reductase: EAG14_02040.
L-4-Hydroxyglutamate semialdehyde => L-erythro-4-Hydroxyglutamate. L-erythro-4-Hydroxyglutamate + NADH + H+ <=> L-4-Hydroxyglutamate semialdehyde + NAD+ + H2O (R05051, EC 1.2.1.88). Catalysed by RHH-type transcriptional regulator, proline utilization regulon repressor / proline dehydrogenase / delta 1-pyrroline-5-carboxylate dehydrogenase: EAG14_07080.
L-erythro-4-Hydroxyglutamate => (4R)-4-Hydroxy-2-oxoglutarate. L-erythro-4-Hydroxyglutamate + 2-Oxoglutarate <=> (4R)-4-Hydroxy-2-oxoglutarate + L-Glutamate (R05052, EC 2.6.1.1). Catalysed by aspartate aminotransferase: EAG14_16780.
L-1-Pyrroline-3-hydroxy-5-carboxylate => L-erythro-4-Hydroxyglutamate. L-1-Pyrroline-3-hydroxy-5-carboxylate + NAD+ + 2 H2O <=> L-erythro-4-Hydroxyglutamate + NADH + H+ (R04444, EC 1.2.1.88). Catalysed by RHH-type transcriptional regulator, proline utilization regulon repressor / proline dehydrogenase / delta 1-pyrroline-5-carboxylate dehydrogenase: EAG14_07080.
L-1-Pyrroline-3-hydroxy-5-carboxylate => L-erythro-4-Hydroxyglutamate. L-1-Pyrroline-3-hydroxy-5-carboxylate + NADP+ + 2 H2O <=> L-erythro-4-Hydroxyglutamate + NADPH + H+ (R04445, EC 1.2.1.88). Catalysed by RHH-type transcriptional regulator, proline utilization regulon repressor / proline dehydrogenase / delta 1-pyrroline-5-carboxylate dehydrogenase: EAG14_07080.
L-Ornithine <=> L-Proline. L-Ornithine <=> L-Proline + Ammonia (R00671, EC 4.3.1.12). Catalysed by ornithine cyclodeaminase: EAG14_03255.

The pathway described above: Arginine and proline metabolism - Acidovorax sp. 1608163
KEGG pathway acio00330
Class: Metabolism > Amino acid metabolism

Modules complete in this genome
Proline biosynthesis, glutamate => proline (M00015)
Proline degradation, proline => glutamate (M00970)
